A KEGG organism pathway
Organism: Arsenophonus apicola aApi_AU (Prokaryotes > Bacteria > Enterobacteria > Arsenophonus)
Genes are placed on KEGG's reference pathway by orthology. The organism may not use every step.
Only part of this genome's gene assignments is listed here. (part 5 of 6)

Further reactions:
- 1,6-Anhydro-N-acetyl-beta-muramate <=> N-Acetylmuramic acid 6-phosphate. ATP + 1,6-Anhydro-N-acetyl-beta-muramate + H2O <=> ADP + N-Acetylmuramic acid 6-phosphate (R12755, EC 2.7.1.170). Catalysed by anhydro-N-acetylmuramic acid kinase: anmK (QG404_07970).
- Succinate semialdehyde <=> Succinate. Succinate semialdehyde + NAD+ + H2O <=> Succinate + NADH + H+ (R00713, EC 1.2.1.16). Catalysed by succinate-semialdehyde dehydrogenase / glutarate-semialdehyde dehydrogenase: QG404_11655.
- Succinate semialdehyde <=> Succinate. Succinate semialdehyde + NADP+ + H2O <=> Succinate + NADPH + H+ (R00714, EC 1.2.1.16, 1.2.1.79). Catalysed by succinate-semialdehyde dehydrogenase / glutarate-semialdehyde dehydrogenase: QG404_11655.
- Prephenate <=> L-Arogenate. Oxaloacetate + L-Arogenate <=> L-Aspartate + Prephenate (R01731, EC 2.6.1.57). Catalysed by aromatic-amino-acid transaminase: QG404_12360.
- L-Arogenate <=> L-Phenylalanine. L-Arogenate <=> L-Phenylalanine + H2O + CO2 (R00691, EC 4.2.1.51, 4.2.1.91). Catalysed by cyclohexadienyl dehydratase: QG404_09745; chorismate mutase / prephenate dehydratase: pheA.
- L-Ornithine <=> Putrescine. L-Ornithine <=> Putrescine + CO2 (R00670, EC 4.1.1.17). Catalysed by ornithine decarboxylase: speF (QG404_11940).
- D-Glucose 1-phosphate <=> D-Glucose 6-phosphate (R08639, EC 5.4.2.2). Catalysed by phosphoglucomutase: pgm.
- UDP-glucuronate <=> UDP-D-galacturonate (R01385, EC 5.1.3.6). Catalysed by UDP-glucuronate 4-epimerase: QG404_14690.
- Hexadecanoic acid <=> Palmitoyl-CoA. ATP + Hexadecanoic acid + CoA <=> AMP + Palmitoyl-CoA + Diphosphate (R01280, EC 6.2.1.3). Catalysed by long-chain-fatty-acid---CoA ligase: QG404_04880, fadD (QG404_08690).
- Ubiquinone + NADH + H+ => Ubiquinol + NAD+. Ubiquinone + NADH + H+ + 4 H+ <=> Ubiquinol + NAD+ + 4 H+ (R11945, EC 7.1.1.2). Catalysed by NADH-quinone oxidoreductase subunit A: QG404_06645; NADH-quinone oxidoreductase subunit B: QG404_06650; NADH-quinone oxidoreductase subunit E: nuoE (QG404_06660); NADH-quinone oxidoreductase subunit F: nuoF (QG404_06665); NADH-quinone oxidoreductase subunit G: nuoG (QG404_06670); NADH-quinone oxidoreductase subunit H: nuoH (QG404_06675); NADH-quinone oxidoreductase subunit I: nuoI (QG404_06680); NADH-quinone oxidoreductase subunit J: nuoJ (QG404_06685); NADH-quinone oxidoreductase subunit K: nuoK (QG404_06690); NADH-quinone oxidoreductase subunit L: nuoL (QG404_06695); NADH-quinone oxidoreductase subunit M: nuoM (QG404_06700); NADH-quinone oxidoreductase subunit N: nuoN (QG404_06705); NADH-quinone oxidoreductase subunit C/D: nuoC (QG404_06655).
- D-Ribose 5-phosphate <=> 5-Phospho-alpha-D-ribose 1-diphosphate. ATP + D-Ribose 5-phosphate <=> AMP + 5-Phospho-alpha-D-ribose 1-diphosphate (R01049, EC 2.7.6.1). Catalysed by ribose-phosphate pyrophosphokinase: prs (QG404_08960).
- 2-Oxoadipate <=> Glutaryl-CoA. 2-Oxoadipate + CoA + NAD+ <=> Glutaryl-CoA + CO2 + NADH + H+ (R01933, EC 1.2.1.-). Catalysed by dihydrolipoyl dehydrogenase: lpdA; 2-oxoglutarate dehydrogenase E2 component (dihydrolipoamide succinyltransferase): odhB.
- Cadaverine <=> N-Hydroxycadaverine. Cadaverine + FADH2 + Oxygen <=> N-Hydroxycadaverine + FAD + H2O (R13598, EC 1.14.13.-). Catalysed by putrescine/cadaverine/1,3-diaminopropane N-hydroxylase: QG404_12895.
- Malonyl-[acyl-carrier protein] + Hexadecanoyl-[acp] <=> 3-Oxostearoyl-[acp]. Hexadecanoyl-[acp] + Malonyl-[acyl-carrier protein] <=> 3-Oxostearoyl-[acp] + Acyl-carrier protein + CO2 (R07762, EC 2.3.1.179, 2.3.1.41). Catalysed by 3-oxoacyl-[acyl-carrier-protein] synthase I: fabB; 3-oxoacyl-[acyl-carrier-protein] synthase II: fabF.
- 3-Oxostearoyl-[acp] <=> (3R)-3-Hydroxyoctadecanoyl-[acyl-carrier protein]. 3-Oxostearoyl-[acp] + NADPH + H+ <=> (3R)-3-Hydroxyoctadecanoyl-[acyl-carrier protein] + NADP+ (R07763, EC 1.1.1.100). Catalysed by 3-oxoacyl-[acyl-carrier protein] reductase: fabG.
- (3R)-3-Hydroxyoctadecanoyl-[acyl-carrier protein] <=> (2E)-Octadecenoyl-[acp]. (3R)-3-Hydroxyoctadecanoyl-[acyl-carrier protein] <=> (2E)-Octadecenoyl-[acp] + H2O (R07764, EC 2.3.1.-, 4.2.1.-). Catalysed by 3-hydroxyacyl-[acyl-carrier-protein] dehydratase: fabZ.
- (2E)-Octadecenoyl-[acp] <=> Octadecanoyl-[acyl-carrier protein]. (2E)-Octadecenoyl-[acp] + NADH + H+ <=> Octadecanoyl-[acyl-carrier protein] + NAD+ (R07765, EC 1.3.1.9). Catalysed by enoyl-[acyl-carrier protein] reductase I: fabI.
- Octanoic acid <=> [Lipoyl-carrier protein E2]-N6-octanoyl-L-lysine. ATP + Octanoic acid + Lipoyl-carrier protein E2 <=> [Lipoyl-carrier protein E2]-N6-octanoyl-L-lysine + AMP + Diphosphate (R12429, EC 6.3.1.20). Catalysed by lipoate---protein ligase: QG404_09145.
- CoA <=> Acyl-carrier protein. CoA + Apo-[acyl-carrier protein] <=> Adenosine 3',5'-bisphosphate + Acyl-carrier protein (R01625, EC 2.7.8.7). Catalysed by holo-[acyl-carrier protein] synthase: acpS (QG404_05735); enterobactin synthetase component D / holo-[acyl-carrier protein] synthase: QG404_01470.
- Acyl-carrier protein <=> Pantetheine 4'-phosphate. Acyl-carrier protein + H2O <=> Pantetheine 4'-phosphate + Apo-[acyl-carrier protein] (R01623, EC 3.1.4.14). Catalysed by acyl carrier protein phosphodiesterase: QG404_04260.
- Pantetheine 4'-phosphate <=> Dephospho-CoA. Dephospho-CoA + H2O <=> Pantetheine 4'-phosphate + AMP (R03036, EC 3.6.1.9). Catalysed by nucleoside triphosphate diphosphatase: mazG (QG404_11765).
- (S)-3-Hydroxybutanoyl-CoA <=> (R)-3-Hydroxybutanoyl-CoA (R03276, EC 5.1.2.3). Catalysed by 3-hydroxyacyl-CoA dehydrogenase / enoyl-CoA hydratase / 3-hydroxybutyryl-CoA epimerase: fadJ; 3-hydroxyacyl-CoA dehydrogenase / enoyl-CoA hydratase / 3-hydroxybutyryl-CoA epimerase / enoyl-CoA isomerase: fadB.
- Propanoyl-CoA <=> Propanoyl phosphate. Propanoyl-CoA + Orthophosphate <=> Propanoyl phosphate + CoA (R00921, EC 2.3.1.8). Catalysed by phosphate acetyltransferase: pta.
- Propanoyl-CoA <=> 2-Methylacetoacetyl-CoA. Propanoyl-CoA + Acetyl-CoA <=> CoA + 2-Methylacetoacetyl-CoA (R00927, EC 2.3.1.16). Catalysed by acetyl-CoA acyltransferase: fadI, fadA.
- Fumarate <=> L-Aspartate. L-Aspartate <=> Fumarate + Ammonia (R00490, EC 4.3.1.1). Catalysed by aspartate ammonia-lyase: aspA (QG404_12835).
- L-Glutamate <=> L-Glutamine. L-Glutamine + H2O <=> L-Glutamate + Ammonia (R00256, EC 3.5.1.2, 6.3.5.5). Catalysed by glutaminase: glsB (QG404_11340); carbamoyl-phosphate synthase large subunit: carB; carbamoyl-phosphate synthase small subunit: carA.
- L-Glutamate <=> D-Glutamate (R00260, EC 5.1.1.3). Catalysed by glutamate racemase: murI (QG404_01920).
- (4R)-4-Hydroxy-2-oxoglutarate <=> L-erythro-4-Hydroxyglutamate. L-erythro-4-Hydroxyglutamate + 2-Oxoglutarate <=> (4R)-4-Hydroxy-2-oxoglutarate + L-Glutamate (R05052, EC 2.6.1.1). Catalysed by aspartate aminotransferase: QG404_10170.
- Ammonia <=> Hydroxylamine. Ammonia + NAD+ + H2O <=> Hydroxylamine + NADH + H+ (R00143, EC 1.7.99.1). Catalysed by hydroxylamine reductase: hcp (QG404_11610).
- Ammonia <=> Carbamoyl phosphate. ATP + Ammonia + HCO3- <=> ADP + Carbamoyl phosphate + H2O (R00150, EC 2.7.2.2). Catalysed by carbamate kinase: arcC (QG404_03010).
- alpha-Aminopropiononitrile <=> Alanine. alpha-Aminopropiononitrile + 2 H2O <=> Alanine + Ammonia (R03542, EC 3.5.5.1). Catalysed by nitrilase: QG404_02365.
- gamma-Amino-gamma-cyanobutanoate <=> Glutamate. gamma-Amino-gamma-cyanobutanoate + 2 H2O <=> Glutamate + Ammonia (R01887, EC 3.5.5.1). Catalysed by nitrilase: QG404_02365.
- Acetate <=> Acetyl adenylate. ATP + Acetate <=> Diphosphate + Acetyl adenylate (R00316, EC 6.2.1.1). Catalysed by acetyl-CoA synthetase: acs.
- Acetyl adenylate <=> Acetyl-CoA. Acetyl adenylate + CoA <=> AMP + Acetyl-CoA (R00236, EC 6.2.1.1). Catalysed by acetyl-CoA synthetase: acs.
- Acetyl phosphate <=> Acetate. Acetyl phosphate + H2O <=> Acetate + Orthophosphate (R00317, EC 3.6.1.7). Catalysed by acylphosphatase: yccX (QG404_10050).
- Pyruvate <=> (R)-Lactate. (R)-Lactate + NAD+ <=> Pyruvate + NADH + H+ (R00704, EC 1.1.1.28). Catalysed by D-lactate dehydrogenase: QG404_08635.
- Pyruvate <=> L-Cysteine. L-Cysteine + H2O <=> Hydrogen sulfide + Pyruvate + Ammonia (R00782, EC 4.4.1.1). Catalysed by cystathionine gamma-lyase: QG404_11585.
- L-Cystine <=> Thiocysteine. L-Cystine + H2O <=> Pyruvate + Ammonia + Thiocysteine (R02408, EC 4.4.1.1). Catalysed by cystathionine gamma-lyase: QG404_11585.
- L-Cysteate <=> 3-Sulfopyruvate. L-Cysteate + 2-Oxoglutarate <=> 3-Sulfopyruvate + L-Glutamate (R02433, EC 2.6.1.1). Catalysed by aspartate aminotransferase: QG404_10170.
- D-Alanine <=> D-Alanyl-D-alanine. ATP + 2 D-Alanine <=> ADP + Orthophosphate + D-Alanyl-D-alanine (R01150, EC 6.3.2.4). Catalysed by D-alanine-D-alanine ligase: QG404_04945.
- Pyruvate <=> Mercaptopyruvate. Mercaptopyruvate + Thioredoxin <=> Hydrogen sulfide + Pyruvate + Thioredoxin disulfide (R03105, EC 2.8.1.2). Catalysed by thiosulfate/3-mercaptopyruvate sulfurtransferase: sseA (QG404_09480).
- 3-Sulfinylpyruvate <=> 3-Sulfino-L-alanine. 3-Sulfino-L-alanine + 2-Oxoglutarate <=> 3-Sulfinylpyruvate + L-Glutamate (R02619, EC 2.6.1.1). Catalysed by aspartate aminotransferase: QG404_10170.
- L-Cysteine + [Enzyme]-cysteine <=> [Enzyme]-S-sulfanylcysteine. [Enzyme]-cysteine + L-Cysteine <=> [Enzyme]-S-sulfanylcysteine + L-Alanine (R07460, EC 2.8.1.7). Catalysed by cysteine desulfurase: QG404_05825.
- Mercaptopyruvate <=> L-Cysteine. L-Cysteine + 2-Oxoglutarate <=> Mercaptopyruvate + Glutamate (R00896, EC 2.6.1.1). Catalysed by aspartate aminotransferase: QG404_10170.
- Phosphoenolpyruvate <=> Pyruvate. Nucleoside triphosphate + Pyruvate <=> NDP + Phosphoenolpyruvate (R02320, EC 2.7.1.40). Catalysed by pyruvate kinase: pykF, pyk.
- Oxaloacetate <=> L-Aspartate. L-Aspartate + H2O + Oxygen <=> Oxaloacetate + Ammonia + Hydrogen peroxide (R00357, EC 1.4.3.16). Catalysed by L-aspartate oxidase: nadB.
- 2-Oxoglutarate <=> Succinyl-CoA. 2-Oxoglutarate + CoA + NAD+ <=> Succinyl-CoA + CO2 + NADH + H+ (R08549, EC 1.2.1.105). Catalysed by 2-oxoglutarate dehydrogenase E1 component: sucA; dihydrolipoyl dehydrogenase: lpdA; 2-oxoglutarate dehydrogenase E2 component (dihydrolipoamide succinyltransferase): odhB.
- D-Glutamate <=> D-Glutamine. D-Glutamine + H2O <=> D-Glutamate + Ammonia (R01579, EC 3.5.1.2). Catalysed by glutaminase: glsB.
- Long-chain acyl-[acyl-carrier protein] <=> 5'-Methylthioadenosine. Acyl-[acyl-carrier protein] + S-Adenosyl-L-methionine <=> Acyl-carrier protein + 5'-Methylthioadenosine + N-Acyl-L-homoserine lactone (R08940, EC 2.3.1.184). Catalysed by acyl homoserine lactone synthase: QG404_01745.
- 2-Methylprop-2-enoyl-CoA <=> (S)-3-Hydroxyisobutyryl-CoA. 2-Methylprop-2-enoyl-CoA + H2O <=> (S)-3-Hydroxyisobutyryl-CoA (R04224, EC 4.2.1.17). Catalysed by 3-hydroxyacyl-CoA dehydrogenase / enoyl-CoA hydratase / 3-hydroxybutyryl-CoA epimerase: fadJ; 3-hydroxyacyl-CoA dehydrogenase / enoyl-CoA hydratase / 3-hydroxybutyryl-CoA epimerase / enoyl-CoA isomerase: fadB.
- Itaconate <=> Itaconyl-CoA. ATP + Itaconate + CoA <=> ADP + Orthophosphate + Itaconyl-CoA (R02404, EC 6.2.1.5). Catalysed by succinyl-CoA synthetase alpha subunit: sucD; succinyl-CoA synthetase beta subunit: sucC.
- Glycerone phosphate <=> Methylglyoxal. Glycerone phosphate <=> Methylglyoxal + Orthophosphate (R01016, EC 4.2.3.3). Catalysed by methylglyoxal synthase: QG404_10065.
- GTP <=> GMP. GTP + H2O <=> GMP + Diphosphate (R00426, EC 3.6.1.9). Catalysed by nucleoside triphosphate diphosphatase: mazG.
- GTP <=> Guanosine 3'-diphosphate 5'-triphosphate. ATP + GTP <=> AMP + Guanosine 3'-diphosphate 5'-triphosphate (R00429, EC 2.7.6.5). Catalysed by GTP pyrophosphokinase: relA (QG404_11770); GTP diphosphokinase / guanosine-3',5'-bis(diphosphate) 3'-diphosphatase: spoT (QG404_14410).
- Guanosine 3'-diphosphate 5'-triphosphate <=> Guanosine 3',5'-bis(diphosphate). Guanosine 3'-diphosphate 5'-triphosphate + H2O <=> Guanosine 3',5'-bis(diphosphate) + Orthophosphate (R03409, EC 3.6.1.11, 3.6.1.40). Catalysed by exopolyphosphatase / guanosine-5'-triphosphate,3'-diphosphate pyrophosphatase: gppA (QG404_02030), ppx (QG404_07665).
- Guanosine 3',5'-bis(diphosphate) <=> GDP. Guanosine 3',5'-bis(diphosphate) + H2O <=> GDP + Diphosphate (R00336, EC 3.1.7.2). Catalysed by GTP diphosphokinase / guanosine-3',5'-bis(diphosphate) 3'-diphosphatase: spoT.
- GDP <=> GTP. GTP + Pyruvate <=> GDP + Phosphoenolpyruvate (R00430, EC 2.7.1.40). Catalysed by pyruvate kinase: pykF, pyk.
- GTP <=> 3',5'-Cyclic GMP. GTP <=> 3',5'-Cyclic GMP + Diphosphate (R00434, EC 4.6.1.1). Catalysed by adenylate cyclase, class 1: QG404_02155.
- GMP <=> Guanosine. ATP + Guanosine <=> ADP + GMP (R01228, EC 2.7.1.73). Catalysed by inosine kinase: QG404_04540.
- Guanine <=> GMP. GMP + Diphosphate <=> Guanine + 5-Phospho-alpha-D-ribose 1-diphosphate (R01229, EC 2.4.2.22, 2.4.2.8). Catalysed by hypoxanthine phosphoribosyltransferase: hpt (QG404_11845); xanthine phosphoribosyltransferase: gpt (QG404_11170).
- Xanthine <=> Xanthosine 5'-phosphate. Xanthosine 5'-phosphate + Diphosphate <=> Xanthine + 5-Phospho-alpha-D-ribose 1-diphosphate (R02142, EC 2.4.2.22, 2.4.2.8). Catalysed by hypoxanthine phosphoribosyltransferase: hpt; xanthine phosphoribosyltransferase: gpt.
- Xanthosine 5'-phosphate <=> Xanthosine. Xanthosine 5'-phosphate + H2O <=> Xanthosine + Orthophosphate (R02719, EC 3.1.3.5). Catalysed by 5'/3'-nucleotidase: surE; 5'-nucleotidase / UDP-sugar diphosphatase: ushA.
- Xanthosine <=> Xanthine. Xanthosine + Orthophosphate <=> Xanthine + alpha-D-Ribose 1-phosphate (R02297, EC 2.4.2.1). Catalysed by purine-nucleoside phosphorylase: deoD.
- dGTP <=> dGMP. dGTP + H2O <=> dGMP + Diphosphate (R01855, EC 3.6.1.-). Catalysed by XTP/dITP diphosphohydrolase: rdgB (QG404_11320).
- dGTP <=> Deoxyguanosine. dGTP + H2O <=> Deoxyguanosine + Triphosphate (R01856, EC 3.1.5.1). Catalysed by dGTPase: dgt (QG404_11780).
- Deoxyguanosine <=> dGMP. dGMP + H2O <=> Deoxyguanosine + Orthophosphate (R01968, EC 3.1.3.5, 3.1.3.89). Catalysed by 5'/3'-nucleotidase: surE; 5'-deoxynucleotidase: yfbR (QG404_06630); 5'-nucleotidase / UDP-sugar diphosphatase: ushA.
- Deoxyguanosine <=> Guanine. Deoxyguanosine + Orthophosphate <=> Guanine + 2-Deoxy-D-ribose 1-phosphate (R01969, EC 2.4.2.1). Catalysed by purine-nucleoside phosphorylase: deoD.
- GTP <=> dGTP. GTP + Formate <=> dGTP + CO2 + H2O (R11633, EC 1.1.98.6). Catalysed by ribonucleoside-triphosphate reductase (formate): nrdD (QG404_02635).
- Dihydrofolate <=> Folate. Dihydrofolate + NAD+ <=> Folate + NADH + H+ (R02235, EC 1.5.1.3). Catalysed by dihydrofolate reductase: folA.
- Folate <=> Tetrahydrofolate. Tetrahydrofolate + 2 NAD+ <=> Folate + 2 NADH + 2 H+ (R00937, EC 1.5.1.3). Catalysed by dihydrofolate reductase: folA.
- Tetrahydrofolate <=> 10-Formyltetrahydrofolate. 10-Formyltetrahydrofolate + H2O <=> Formate + Tetrahydrofolate (R00944, EC 3.5.1.10). Catalysed by formyltetrahydrofolate deformylase: purU (QG404_08180).
- Folinic acid <=> 5,10-Methenyltetrahydrofolate. ATP + Folinic acid + H+ <=> ADP + Orthophosphate + 5,10-Methenyltetrahydrofolate (R02301, EC 6.3.3.2). Catalysed by 5-formyltetrahydrofolate cyclo-ligase: QG404_05095.
- Tetrahydrofolate <=> 10-Formyltetrahydrofolate. L-Methionyl-tRNA + 10-Formyltetrahydrofolate <=> Tetrahydrofolate + N-Formylmethionyl-tRNA (R03940, EC 2.1.2.9). Catalysed by methionyl-tRNA formyltransferase: fmt (QG404_13695).
- Tetrahydrofolate <=> 5,10-Methenyltetrahydrofolate. 5'-Phosphoribosylglycinamide + 5,10-Methenyltetrahydrofolate + H2O <=> 5'-Phosphoribosyl-N-formylglycinamide + Tetrahydrofolate (R04326, EC 2.1.2.2). Catalysed by phosphoribosylglycinamide formyltransferase 1: purN.
- Folate <=> Tetrahydrofolate. Tetrahydrofolate + 2 NADP+ <=> Folate + 2 NADPH + 2 H+ (R00940, EC 1.5.1.3). Catalysed by dihydrofolate reductase: folA.
- Dihydrofolate <=> Folate. Dihydrofolate + NADP+ <=> Folate + NADPH + H+ (R02236, EC 1.5.1.3). Catalysed by dihydrofolate reductase: folA.
- Thiosulfate <=> Sulfite. Thiosulfate + Cyanide ion <=> Sulfite + Thiocyanate (R01931, EC 2.8.1.1). Catalysed by thiosulfate/3-mercaptopyruvate sulfurtransferase: sseA; thiosulfate sulfurtransferase: glpE (QG404_01770).
- P1,P4-Bis(5'-adenosyl)tetraphosphate <=> ADP. P1,P4-Bis(5'-adenosyl)tetraphosphate + H2O <=> 2 ADP (R00125, EC 3.6.1.41). Catalysed by bis(5'-nucleosyl)-tetraphosphatase (symmetrical): apaH (QG404_03525).
- AMP <=> Adenine. AMP + H2O <=> Adenine + D-Ribose 5-phosphate (R00182, EC 3.2.2.4). Catalysed by pyrimidine/purine-5'-nucleotide nucleosidase: ppnN (QG404_03700).
- Adenosine <=> Adenine. Adenosine + Orthophosphate <=> Adenine + alpha-D-Ribose 1-phosphate (R01561, EC 2.4.2.1). Catalysed by purine-nucleoside phosphorylase: deoD; purine-nucleoside/S-methyl-5'-thioadenosine phosphorylase / adenosine deaminase: yfiH.
- AMP <=> Adenine. AMP + Diphosphate <=> Adenine + 5-Phospho-alpha-D-ribose 1-diphosphate (R00190, EC 2.4.2.7). Catalysed by adenine phosphoribosyltransferase: apt (QG404_04500).
- ATP <=> AMP. ATP + H2O <=> AMP + Diphosphate (R00087, EC 3.6.1.9). Catalysed by nucleoside triphosphate diphosphatase: mazG.
- ATP <=> 3',5'-Cyclic AMP. ATP <=> 3',5'-Cyclic AMP + Diphosphate (R00089, EC 4.6.1.1). Catalysed by adenylate cyclase, class 1: QG404_02155.
- 3',5'-Cyclic AMP <=> AMP. 3',5'-Cyclic AMP + H2O <=> AMP (R00191, EC 3.1.4.53). Catalysed by 3',5'-cyclic-AMP phosphodiesterase: QG404_00405, cpdA (QG404_03490).
- dATP <=> dADP. dATP + Pyruvate <=> dADP + Phosphoenolpyruvate (R01138, EC 2.7.1.40). Catalysed by pyruvate kinase: pykF, pyk.
- dADP <=> dAMP. ATP + dAMP <=> ADP + dADP (R01547, EC 2.7.4.3). Catalysed by adenylate kinase: adk.
- dAMP <=> Deoxyadenosine. dAMP + H2O <=> Deoxyadenosine + Orthophosphate (R02088, EC 3.1.3.5, 3.1.3.89). Catalysed by 5'/3'-nucleotidase: surE; 5'-deoxynucleotidase: yfbR; 5'-nucleotidase / UDP-sugar diphosphatase: ushA.
- Deoxyadenosine <=> Adenine. Deoxyadenosine + Orthophosphate <=> Adenine + 2-Deoxy-D-ribose 1-phosphate (R02557, EC 2.4.2.1). Catalysed by purine-nucleoside phosphorylase: deoD.
- ATP <=> dATP. ATP + Formate <=> dATP + CO2 + H2O (R11634, EC 1.1.98.6). Catalysed by ribonucleoside-triphosphate reductase (formate): nrdD.
- Dimethyl sulfide <=> Dimethyl sulfoxide. Dimethyl sulfide + Menaquinone + H2O <=> Dimethyl sulfoxide + Menaquinol (R09501, EC 1.8.5.3). Catalysed by anaerobic dimethyl sulfoxide reductase subunit A: QG404_09330; anaerobic dimethyl sulfoxide reductase subunit B: dmsB (QG404_09325); anaerobic dimethyl sulfoxide reductase subunit C: QG404_09320.
- L-Methionine <=> L-Methionine S-oxide. L-Methionine + Thioredoxin disulfide + H2O <=> L-Methionine S-oxide + Thioredoxin (R02025, EC 1.8.4.14). Catalysed by L-methionine (R)-S-oxide reductase: QG404_09065.
- 1-(5'-Phosphoribosyl)-5-amino-4-imidazolecarboxamide <=> 5-Amino-4-imidazolecarboxyamide. 1-(5'-Phosphoribosyl)-5-amino-4-imidazolecarboxamide + Diphosphate <=> 5-Amino-4-imidazolecarboxyamide + 5-Phospho-alpha-D-ribose 1-diphosphate (R04378, EC 2.4.2.7). Catalysed by adenine phosphoribosyltransferase: apt.
- IMP <=> Inosine. ATP + Inosine <=> ADP + IMP (R01131, EC 2.7.1.73). Catalysed by inosine kinase: QG404_04540.
- Hypoxanthine <=> Deoxyinosine. Deoxyinosine + Orthophosphate <=> Hypoxanthine + 2-Deoxy-D-ribose 1-phosphate (R02748, EC 2.4.2.1). Catalysed by purine-nucleoside phosphorylase: deoD.
- IMP <=> Hypoxanthine. IMP + Diphosphate <=> Hypoxanthine + 5-Phospho-alpha-D-ribose 1-diphosphate (R01132, EC 2.4.2.8). Catalysed by hypoxanthine phosphoribosyltransferase: hpt.
- Dimethylallyl diphosphate <=> tRNA containing 6-isopentenyladenosine. Dimethylallyl diphosphate + tRNA adenine <=> Diphosphate + tRNA containing 6-isopentenyladenosine (R01122, EC 2.5.1.75). Catalysed by tRNA dimethylallyltransferase: miaA (QG404_02270).
- 3-Methyl-2-oxobutanoic acid <=> L-Valine. L-Valine + Pyruvate <=> 3-Methyl-2-oxobutanoic acid + L-Alanine (R01215, EC 2.6.1.66). Catalysed by valine--pyruvate aminotransferase: QG404_14370; alanine-synthesizing transaminase: QG404_06635.
- D-Fructose 1-phosphate <=> Glycerone phosphate. D-Fructose 1-phosphate <=> Glycerone phosphate + D-Glyceraldehyde (R02568, EC 4.1.2.13). Catalysed by fructose-bisphosphate aldolase, class II: fbaA; fructose-bisphosphate aldolase, class I: fbaB.
- D-Fructose 1-phosphate <=> D-Fructose 1,6-bisphosphate. ATP + D-Fructose 1-phosphate <=> ADP + D-Fructose 1,6-bisphosphate (R13203, EC 2.7.1.56). Catalysed by 1-phosphofructokinase: fruK (QG404_03385).
- D-Mannose <=> D-Mannose 6-phosphate. Protein N(pi)-phospho-L-histidine + D-Mannose <=> Protein histidine + D-Mannose 6-phosphate (R02630, EC 2.7.1.191). Catalysed by mannose PTS system EIIAB component: manX (QG404_09115); mannose PTS system EIIC component: QG404_09120; mannose PTS system EIID component: QG404_09125.
- D-Fructose <=> D-Fructose 1-phosphate. Protein N(pi)-phospho-L-histidine + D-Fructose <=> Protein histidine + D-Fructose 1-phosphate (R03232, EC 2.7.1.202). Catalysed by fructose PTS system EIIBC or EIIC component: fruA (QG404_03380).
- alpha-D-Glucose 6-phosphate <=> alpha-D-Glucose. Protein N(pi)-phospho-L-histidine + D-Glucose <=> Protein histidine + alpha-D-Glucose 6-phosphate (R02738, EC 2.7.1.199). Catalysed by sugar PTS system EIIA component: crr (QG404_05935).
- CTP <=> CMP. CTP + H2O <=> CMP + Diphosphate (R00515, EC 3.6.1.9). Catalysed by nucleoside triphosphate diphosphatase: mazG.
- CMP <=> Cytosine. CMP + H2O <=> Cytosine + D-Ribose 5-phosphate (R00510, EC 3.2.2.10). Catalysed by pyrimidine/purine-5'-nucleotide nucleosidase: ppnN.
- CMP <=> Cytidine. CMP + H2O <=> Cytidine + Orthophosphate (R00511, EC 3.1.3.5). Catalysed by 5'/3'-nucleotidase: surE; 5'-nucleotidase / UDP-sugar diphosphatase: ushA.
- CMP <=> Cytidine. ATP + Cytidine <=> ADP + CMP (R00513, EC 2.7.1.48). Catalysed by uridine kinase: udk (QG404_09385).
- CMP <=> Cytidine. UTP + Cytidine <=> UDP + CMP (R00516). Catalysed by uridine kinase: udk.
- CMP <=> Cytidine. GTP + Cytidine <=> GDP + CMP (R00517, EC 2.7.1.48). Catalysed by uridine kinase: udk.
- CMP <=> Cytidine. dATP + Cytidine <=> dADP + CMP (R01548). Catalysed by uridine kinase: udk.
- CMP <=> Cytidine. dGTP + Cytidine <=> dGDP + CMP (R02091). Catalysed by uridine kinase: udk.
- CMP <=> Cytidine. dCTP + Cytidine <=> dCDP + CMP (R02371). Catalysed by uridine kinase: udk.
- CMP <=> Cytidine. dUTP + Cytidine <=> dUDP + CMP (R02372). Catalysed by uridine kinase: udk.
- CDP <=> CMP. ATP + CMP <=> ADP + CDP (R00512, EC 2.7.4.25). Catalysed by CMP/dCMP kinase: cmk (QG404_10255).
- dCTP <=> dUTP. dCTP + H2O <=> dUTP + Ammonia (R02325, EC 3.5.4.13). Catalysed by dCTP deaminase: dcd (QG404_09380).
- dUDP <=> dUMP. ATP + dUMP <=> ADP + dUDP (R02098, EC 2.7.4.9). Catalysed by dTMP kinase: tmk.
- dUTP <=> UTP. UTP + Formate <=> dUTP + CO2 + H2O (R11635, EC 1.1.98.6). Catalysed by ribonucleoside-triphosphate reductase (formate): nrdD.
- CTP <=> dCTP. CTP + Formate <=> dCTP + CO2 + H2O (R11636, EC 1.1.98.6). Catalysed by ribonucleoside-triphosphate reductase (formate): nrdD.
- L-Serine <=> Dehydroalanine. L-Serine <=> Dehydroalanine + H2O (R00590, EC 4.3.1.17). Catalysed by L-serine dehydratase: QG404_09110, QG404_10465.
- L-Serine <=> 5,10-Methylenetetrahydromethanopterin. L-Serine + 5,6,7,8-Tetrahydromethanopterin <=> 5,10-Methylenetetrahydromethanopterin + Glycine + H2O (R09099, EC 2.1.2.1). Catalysed by glycine hydroxymethyltransferase: glyA.
- Chitobiose <=> N-Acetyl-D-glucosamine. Chitobiose + H2O <=> 2 N-Acetyl-D-glucosamine (R00022, EC 3.2.1.52). Catalysed by beta-N-acetylhexosaminidase: nagZ (QG404_07040), QG404_12885.
- Uroporphyrinogen I <=> Coproporphyrinogen I. Uroporphyrinogen I <=> Coproporphyrinogen I + 4 CO2 (R04972, EC 4.1.1.37). Catalysed by uroporphyrinogen decarboxylase: hemE.
- Heme <=> Heme O. Heme + H2O + trans,trans-Farnesyl diphosphate <=> Heme O + Diphosphate (R07411, EC 2.5.1.141). Catalysed by heme o synthase: cyoE (QG404_04355).
- alpha-D-Ribose 1-phosphate <=> D-Ribose 5-phosphate (R01057, EC 5.4.2.2, 5.4.2.7). Catalysed by phosphoglucomutase: pgm; phosphopentomutase: deoB (QG404_03965).
- UMP <=> UTP. UTP + H2O <=> UMP + Diphosphate (R00662, EC 3.6.1.9). Catalysed by nucleoside triphosphate diphosphatase: mazG.
- UMP <=> Uridine. UMP + H2O <=> Uridine + Orthophosphate (R00963, EC 3.1.3.5). Catalysed by 5'/3'-nucleotidase: surE; 5'-nucleotidase / UDP-sugar diphosphatase: ushA.
- UMP <=> Uracil. UMP + Diphosphate <=> Uracil + 5-Phospho-alpha-D-ribose 1-diphosphate (R00966, EC 2.4.2.9). Catalysed by uracil phosphoribosyltransferase: upp (QG404_07690).
- UMP <=> Uridine. UTP + Uridine <=> UDP + UMP (R00967). Catalysed by uridine kinase: udk.
- UMP <=> Uridine. GTP + Uridine <=> GDP + UMP (R00968, EC 2.7.1.48). Catalysed by uridine kinase: udk.
- UMP <=> Uridine. ITP + Uridine <=> IDP + UMP (R00970). Catalysed by uridine kinase: udk.
- UMP <=> Uridine. dGTP + Uridine <=> dGDP + UMP (R01880). Catalysed by uridine kinase: udk.
- UMP <=> Uridine. dTTP + Uridine <=> dTDP + UMP (R02097). Catalysed by uridine kinase: udk.
- UMP <=> Uridine. dCTP + Uridine <=> dCDP + UMP (R02327). Catalysed by uridine kinase: udk.
- UMP <=> Uridine. dUTP + Uridine <=> dUDP + UMP (R02332). Catalysed by uridine kinase: udk.
- UMP <=> Uracil. UMP + H2O <=> Uracil + D-Ribose 5-phosphate (R12955, EC 3.2.2.10). Catalysed by pyrimidine/purine-5'-nucleotide nucleosidase: ppnN.
- Riboflavin <=> FMN. FMN + H2O <=> Riboflavin + Orthophosphate (R00548, EC 3.1.3.102). Catalysed by FMN hydrolase / 5-amino-6-(5-phospho-D-ribitylamino)uracil phosphatase: yigB.
- Thiamin diphosphate <=> Thiamin monophosphate. Thiamin diphosphate + H2O <=> Thiamin monophosphate + Orthophosphate (R00615, EC 3.6.1.-). Catalysed by ribosome biogenesis GTPase / thiamine phosphate phosphatase: rsgA.
- Thiamin diphosphate <=> Thiamin triphosphate. Thiamin diphosphate + ADP <=> Thiamin triphosphate + AMP (R11319, EC 2.7.4.3). Catalysed by adenylate kinase: adk.
- Inositol 1-phosphate <=> myo-Inositol. Inositol 1-phosphate + H2O <=> myo-Inositol + Orthophosphate (R01185, EC 3.1.3.25). Catalysed by myo-inositol-1(or 4)-monophosphatase: suhB.
- 2-Polyprenyl-6-methoxyphenol <=> 2-Polyprenyl-6-methoxy-1,4-benzoquinone. 2-Polyprenyl-6-methoxyphenol + Oxygen <=> 2-Polyprenyl-6-methoxy-1,4-benzoquinone + H2O (R08773, EC 1.14.13.-). Catalysed by 2-octaprenyl-6-methoxyphenol hydroxylase: ubiH.
- 2-Polyprenyl-6-methoxy-1,4-benzoquinone <=> 2-Polyprenyl-3-methyl-6-methoxy-1,4-benzoquinone. 2-Polyprenyl-6-methoxy-1,4-benzoquinone + S-Adenosyl-L-methionine <=> 2-Polyprenyl-3-methyl-6-methoxy-1,4-benzoquinone + S-Adenosyl-L-homocysteine (R08774). Catalysed by demethylmenaquinone methyltransferase / 2-methoxy-6-polyprenyl-1,4-benzoquinol methylase: ubiE.
- 2-Polyprenyl-3-methyl-6-methoxy-1,4-benzoquinone <=> 2-Polyprenyl-3-methyl-5-hydroxy-6-methoxy-1,4-benzoquinone. 2-Polyprenyl-3-methyl-6-methoxy-1,4-benzoquinone + Reduced acceptor + Oxygen <=> 2-Polyprenyl-3-methyl-5-hydroxy-6-methoxy-1,4-benzoquinone + Acceptor + H2O (R08775, EC 1.14.13.-). Catalysed by 3-demethoxyubiquinol 3-hydroxylase: ubiF.
- Links Ubiquinol and Ubiquinone. 2 Ubiquinol + Oxygen + 4 H+ <=> 2 Ubiquinone + 2 H2O + 4 H+ (R11325, EC 7.1.1.7). Catalysed by cytochrome bd ubiquinol oxidase subunit I: cydA (QG404_10605); cytochrome bd ubiquinol oxidase subunit II: cydB (QG404_10600).
- Links Ubiquinol and Ubiquinone. 2 Ubiquinol + Oxygen + 8 H+ <=> 2 Ubiquinone + 2 H2O + 8 H+ (R11335, EC 7.1.1.3). Catalysed by cytochrome o ubiquinol oxidase subunit II: cyoA (QG404_04375); cytochrome o ubiquinol oxidase subunit I: cyoB (QG404_04370).
- meso-2,6-Diaminoheptanedioate <=> UDP-N-acetylmuramoyl-L-alanyl-gamma-D-glutamyl-meso-2,6-diaminopimelate. ATP + UDP-N-acetylmuramoyl-L-alanyl-D-glutamate + meso-2,6-Diaminoheptanedioate <=> ADP + Orthophosphate + UDP-N-acetylmuramoyl-L-alanyl-gamma-D-glutamyl-meso-2,6-diaminopimelate (R02788, EC 6.3.2.13). Catalysed by UDP-N-acetylmuramoyl-L-alanyl-D-glutamate--2,6-diaminopimelate ligase: murE (QG404_04910).
- UDP-N-acetylmuramoyl-L-alanyl-gamma-D-glutamyl-meso-2,6-diaminopimelate <=> UDP-N-acetylmuramoyl-L-alanyl-D-glutamyl-6-carboxy-L-lysyl-D-alanyl-D-alanine. ATP + UDP-N-acetylmuramoyl-L-alanyl-gamma-D-glutamyl-meso-2,6-diaminopimelate + D-Alanyl-D-alanine <=> ADP + Orthophosphate + UDP-N-acetylmuramoyl-L-alanyl-D-glutamyl-6-carboxy-L-lysyl-D-alanyl-D-alanine (R04617, EC 6.3.2.10). Catalysed by UDP-N-acetylmuramoyl-tripeptide--D-alanyl-D-alanine ligase: murF (QG404_04915).
- UDP-N-acetylmuramoyl-L-alanyl-D-glutamyl-6-carboxy-L-lysyl-D-alanyl-D-alanine <=> Undecaprenyl-diphospho-N-acetylmuramoyl-L-alanyl-D-glutamyl-meso-2,6-diaminopimeloyl-D-alanyl-D-alanine. UDP-N-acetylmuramoyl-L-alanyl-D-glutamyl-6-carboxy-L-lysyl-D-alanyl-D-alanine + di-trans,poly-cis-Undecaprenyl phosphate <=> UMP + Undecaprenyl-diphospho-N-acetylmuramoyl-L-alanyl-D-glutamyl-meso-2,6-diaminopimeloyl-D-alanyl-D-alanine (R05630, EC 2.7.8.13). Catalysed by phospho-N-acetylmuramoyl-pentapeptide-transferase: mraY (QG404_04920).
- Undecaprenyl-diphospho-N-acetylmuramoyl-L-alanyl-D-glutamyl-meso-2,6-diaminopimeloyl-D-alanyl-D-alanine <=> Undecaprenyl-diphospho-N-acetylmuramoyl-(N-acetylglucosamine)-L-alanyl-D-glutamyl-meso-2,6-diaminopimeloyl-D-alanyl-D-alanine. Undecaprenyl-diphospho-N-acetylmuramoyl-L-alanyl-D-glutamyl-meso-2,6-diaminopimeloyl-D-alanyl-D-alanine + UDP-N-acetyl-alpha-D-glucosamine <=> Undecaprenyl-diphospho-N-acetylmuramoyl-(N-acetylglucosamine)-L-alanyl-D-glutamyl-meso-2,6-diaminopimeloyl-D-alanyl-D-alanine + UDP (R05032, EC 2.4.1.227). Catalysed by UDP-N-acetylglucosamine--N-acetylmuramyl-(pentapeptide) pyrophosphoryl-undecaprenol N-acetylglucosamine transferase: murG (QG404_04935).
- UDP-glucose <=> D-Glucose 1-phosphate. UDP-glucose + H2O <=> UMP + D-Glucose 1-phosphate (R00287, EC 3.6.1.9). Catalysed by nucleoside triphosphate diphosphatase: mazG.
- D-Glucose <=> Sucrose. D-Glucose + Levan <=> Sucrose + Levan (R05140, EC 2.4.1.10). Catalysed by levansucrase: QG404_04625, QG404_11430.
- 3-Indoleacetonitrile <=> Indole-3-acetate. 3-Indoleacetonitrile + 2 H2O <=> Indole-3-acetate + Ammonia (R03093, EC 3.5.5.1). Catalysed by nitrilase: QG404_02365.
- 3-Hydroxyanthranilate <=> Cinnavalininate. 2 3-Hydroxyanthranilate + 4 Oxygen <=> Cinnavalininate + 2 Superoxide + 2 Hydrogen peroxide + 2 H+ (R02670, EC 1.11.1.6). Catalysed by catalase: QG404_06740.
- Nicotinate D-ribonucleotide <=> Nicotinate. Nicotinate D-ribonucleotide + Diphosphate + ADP + Orthophosphate <=> Nicotinate + 5-Phospho-alpha-D-ribose 1-diphosphate + ATP + H2O + H+ (R01724, EC 6.3.4.21). Catalysed by nicotinate phosphoribosyltransferase: pncB (QG404_10155).

This pathway is Metabolic pathways - Arsenophonus apicola aApi_AU.
KEGG pathway aapc01100
